A KEGG organism pathway
Organism: Herbaspirillum seropedicae Z67 (Prokaryotes > Bacteria > Betaproteobacteria > Herbaspirillum)
Derived from the reference map by orthology, which does not show that the pathway is active here.

## Reaction sequence 1 (genes listed for only part of it)
1) D-Glucose 1-phosphate => dTDP-glucose. Reaction R02328. No gene is listed for this step.
2) dTDP-glucose => dTDP-4-oxo-6-deoxy-D-glucose. dTDP-glucose <=> dTDP-4-oxo-6-deoxy-D-glucose + H2O (R06513, EC 4.2.1.46). Catalysed by dTDP-glucose 4,6-dehydratase: ACP92_22030.
3) dTDP-4-oxo-6-deoxy-D-glucose <=> dTDP-4-dehydro-beta-L-rhamnose (R06514, EC 5.1.3.13). Catalysed by dTDP-4-dehydrorhamnose 3,5-epimerase: ACP92_22035.
4) dTDP-4-dehydro-beta-L-rhamnose => dTDP-L-rhamnose. dTDP-L-rhamnose + NADP+ <=> dTDP-4-dehydro-beta-L-rhamnose + NADPH + H+ (R02777, EC 1.1.1.133). Catalysed by dTDP-4-dehydrorhamnose reductase: ACP92_21070, ACP92_21835.

## Further reactions
D-Glucose 1-phosphate <=> D-Glucose 6-phosphate (R08639, EC 5.4.2.2). Catalysed by phosphoglucomutase: ACP92_13345; phosphomannomutase / phosphoglucomutase: ACP92_02355.
1D-myo-Inositol 3-phosphate => myo-Inositol. 1D-myo-Inositol 3-phosphate + H2O <=> myo-Inositol + Orthophosphate (R01187, EC 3.1.3.25). Catalysed by myo-inositol-1(or 4)-monophosphatase: ACP92_08570.
myo-Inositol => 2,4,6/3,5-Pentahydroxycyclohexanone. myo-Inositol + NAD+ <=> 2,4,6/3,5-Pentahydroxycyclohexanone + NADH + H+ (R01183, EC 1.1.1.18). Catalysed by myo-inositol 2-dehydrogenase / D-chiro-inositol 1-dehydrogenase: ACP92_12090, ACP92_12095.
D-Glucose => D-Glucose 6-phosphate. ATP + D-Glucose <=> ADP + D-Glucose 6-phosphate (R00299, EC 2.7.1.2). Catalysed by glucokinase: ACP92_17850.

This pathway is Streptomycin biosynthesis - Herbaspirillum seropedicae Z67.
KEGG pathway hsz00521
Class: Metabolism > Biosynthesis of other secondary metabolites
